A KEGG organism pathway
Organism: Sorangium sp. So ce836 (Prokaryotes > Bacteria > Myxococcota > Sorangium)
Projected from a reference pathway through KEGG orthologs, so not all of it need apply to this organism.
Only part of this genome's gene assignments is listed here. (part 1 of 2)

[Reaction sequence 1]
1. Pyruvate <=> (S)-2-Acetolactate. (S)-2-Acetolactate + CO2 <=> 2 Pyruvate (R00226, EC 2.2.1.6). Catalysed by acetolactate synthase I/III small subunit: ilvH (NQZ70_04678).
2. (S)-2-Acetolactate <=> 3-Hydroxy-3-methyl-2-oxobutanoic acid (R05071, EC 1.1.1.86). Catalysed by ketol-acid reductoisomerase: ilvC (NQZ70_04679).
3. 3-Hydroxy-3-methyl-2-oxobutanoic acid <=> (R)-2,3-Dihydroxy-3-methylbutanoate. (R)-2,3-Dihydroxy-3-methylbutanoate + NADP+ <=> 3-Hydroxy-3-methyl-2-oxobutanoic acid + NADPH + H+ (R04440, EC 1.1.1.86). Catalysed by ketol-acid reductoisomerase: ilvC.
- Alternative to steps 2-3: (S)-2-Acetolactate => (R)-2,3-Dihydroxy-3-methylbutanoate. (R)-2,3-Dihydroxy-3-methylbutanoate + NADP+ <=> (S)-2-Acetolactate + NADPH + H+ (R04439, EC 1.1.1.86). Catalysed by ketol-acid reductoisomerase: ilvC.
4. (R)-2,3-Dihydroxy-3-methylbutanoate <=> 3-Methyl-2-oxobutanoic acid. (R)-2,3-Dihydroxy-3-methylbutanoate <=> 3-Methyl-2-oxobutanoic acid + H2O (R04441, EC 4.2.1.9). Catalysed by dihydroxy-acid dehydratase: ilvD (NQZ70_06849).
5. 3-Methyl-2-oxobutanoic acid <=> L-Valine. L-Valine + 2-Oxoglutarate <=> 3-Methyl-2-oxobutanoic acid + L-Glutamate (R01214, EC 2.6.1.42). Catalysed by branched-chain amino acid aminotransferase: ilvE_1 (NQZ70_00385), dat_1 (NQZ70_00491), ilvE_2 (NQZ70_07472).
6. New starting compound: 2-Oxobutanoate <=> (S)-2-Aceto-2-hydroxybutanoate. Pyruvate + 2-Oxobutanoate <=> (S)-2-Aceto-2-hydroxybutanoate + CO2 (R08648, EC 2.2.1.6). Catalysed by acetolactate synthase I/III small subunit: ilvH.
7. (S)-2-Aceto-2-hydroxybutanoate <=> (R)-3-Hydroxy-3-methyl-2-oxopentanoate (R05069, EC 1.1.1.86). Catalysed by ketol-acid reductoisomerase: ilvC.
8. (R)-3-Hydroxy-3-methyl-2-oxopentanoate <=> (R)-2,3-Dihydroxy-3-methylpentanoate. (R)-2,3-Dihydroxy-3-methylpentanoate + NADP+ <=> (R)-3-Hydroxy-3-methyl-2-oxopentanoate + NADPH + H+ (R05068, EC 1.1.1.86). Catalysed by ketol-acid reductoisomerase: ilvC.
9. (R)-2,3-Dihydroxy-3-methylpentanoate <=> (S)-3-Methyl-2-oxopentanoic acid. (R)-2,3-Dihydroxy-3-methylpentanoate <=> (S)-3-Methyl-2-oxopentanoic acid + H2O (R05070, EC 4.2.1.9). Catalysed by dihydroxy-acid dehydratase: ilvD.
10. (S)-3-Methyl-2-oxopentanoic acid <=> L-Isoleucine. L-Isoleucine + 2-Oxoglutarate <=> (S)-3-Methyl-2-oxopentanoic acid + L-Glutamate (R02199, EC 2.6.1.42). Catalysed by branched-chain amino acid aminotransferase: ilvE_1, dat_1, ilvE_2.

[Reaction sequence 2 (genes listed for only part of it)]
1. 5-Phospho-alpha-D-ribose 1-diphosphate <=> 1-(5-Phospho-D-ribosyl)-ATP. 1-(5-Phospho-D-ribosyl)-ATP + Diphosphate <=> ATP + 5-Phospho-alpha-D-ribose 1-diphosphate (R01071, EC 2.4.2.17). Catalysed by ATP phosphoribosyltransferase: hisG (NQZ70_10486); ATP phosphoribosyltransferase regulatory subunit: hisZ (NQZ70_10329).
2. 1-(5-Phospho-D-ribosyl)-ATP <=> Phosphoribosyl-AMP. 1-(5-Phospho-D-ribosyl)-ATP + H2O <=> Phosphoribosyl-AMP + Diphosphate (R04035, EC 3.6.1.31). Catalysed by phosphoribosyl-AMP cyclohydrolase / phosphoribosyl-ATP pyrophosphohydrolase: hisI (NQZ70_00647).
3. Phosphoribosyl-AMP <=> 5-(5-Phospho-D-ribosylaminoformimino)-1-(5-phosphoribosyl)-imidazole-4-carboxamide. Phosphoribosyl-AMP + H2O <=> 5-(5-Phospho-D-ribosylaminoformimino)-1-(5-phosphoribosyl)-imidazole-4-carboxamide (R04037, EC 3.5.4.19). Catalysed by phosphoribosyl-AMP cyclohydrolase / phosphoribosyl-ATP pyrophosphohydrolase: hisI.
4. 5-(5-Phospho-D-ribosylaminoformimino)-1-(5-phosphoribosyl)-imidazole-4-carboxamide <=> N-(5'-Phospho-D-1'-ribulosylformimino)-5-amino-1-(5''-phospho-D-ribosyl)-4-imidazolecarboxamide. Reaction R04640.
5. N-(5'-Phospho-D-1'-ribulosylformimino)-5-amino-1-(5''-phospho-D-ribosyl)-4-imidazolecarboxamide <=> D-erythro-1-(Imidazol-4-yl)glycerol 3-phosphate. N-(5'-Phospho-D-1'-ribulosylformimino)-5-amino-1-(5''-phospho-D-ribosyl)-4-imidazolecarboxamide + L-Glutamine <=> D-erythro-1-(Imidazol-4-yl)glycerol 3-phosphate + 1-(5'-Phosphoribosyl)-5-amino-4-imidazolecarboxamide + L-Glutamate (R04558, EC 4.3.2.10). Catalysed by imidazole glycerol-phosphate synthase subunit HisF: hisF (NQZ70_07333); imidazole glycerol-phosphate synthase subunit HisH: hisH (NQZ70_03626).
6. D-erythro-1-(Imidazol-4-yl)glycerol 3-phosphate <=> 3-(Imidazol-4-yl)-2-oxopropyl phosphate. Reaction R03457.
7. 3-(Imidazol-4-yl)-2-oxopropyl phosphate <=> L-Histidinol phosphate. L-Histidinol phosphate + 2-Oxoglutarate <=> 3-(Imidazol-4-yl)-2-oxopropyl phosphate + L-Glutamate (R03243, EC 2.6.1.9). Catalysed by histidinol-phosphate aminotransferase: hisC2 (NQZ70_05411), hisC_1 (NQZ70_10297), hisC_2 (NQZ70_10338).
8. L-Histidinol phosphate <=> L-Histidinol. L-Histidinol phosphate + H2O <=> L-Histidinol + Orthophosphate (R03013, EC 3.1.3.15). Catalysed by histidinol-phosphatase: hisN (NQZ70_10580).
9. L-Histidinol <=> L-Histidinal. L-Histidinol + NAD+ <=> L-Histidinal + NADH + H+ (R03012, EC 1.1.1.23). Catalysed by histidinol dehydrogenase: hisD (NQZ70_03087).
10. L-Histidinal <=> L-Histidine. L-Histidinal + H2O + NAD+ <=> L-Histidine + NADH + H+ (R01163, EC 1.1.1.23). Catalysed by histidinol dehydrogenase: hisD.

[Reaction sequence 3 (genes listed for only part of it)]
1. Phosphoenolpyruvate + D-Erythrose 4-phosphate <=> 2-Dehydro-3-deoxy-D-arabino-heptonate 7-phosphate. Phosphoenolpyruvate + D-Erythrose 4-phosphate + H2O <=> 2-Dehydro-3-deoxy-D-arabino-heptonate 7-phosphate + Orthophosphate (R01826, EC 2.5.1.54). Catalysed by 3-deoxy-7-phosphoheptulonate synthase: aroG (NQZ70_03119), aroH (NQZ70_04617).
2. 2-Dehydro-3-deoxy-D-arabino-heptonate 7-phosphate <=> 3-Dehydroquinate. 2-Dehydro-3-deoxy-D-arabino-heptonate 7-phosphate <=> 3-Dehydroquinate + Orthophosphate (R03083, EC 4.2.3.4). Catalysed by 3-dehydroquinate synthase: gacC (NQZ70_01310); shikimate kinase / 3-dehydroquinate synthase: aroB (NQZ70_06130).
3. 3-Dehydroquinate <=> 3-Dehydroshikimate. 3-Dehydroquinate <=> 3-Dehydroshikimate + H2O (R03084, EC 4.2.1.10). Catalysed by 3-dehydroquinate dehydratase II: aroQ (NQZ70_04927).
4. 3-Dehydroshikimate <=> Shikimate. Reaction R02413.
5. Shikimate <=> Shikimate 3-phosphate. ATP + Shikimate <=> ADP + Shikimate 3-phosphate (R02412, EC 2.7.1.71). Catalysed by shikimate kinase / 3-dehydroquinate synthase: aroB.
6. Shikimate 3-phosphate <=> 5-O-(1-Carboxyvinyl)-3-phosphoshikimate. Phosphoenolpyruvate + Shikimate 3-phosphate <=> Orthophosphate + 5-O-(1-Carboxyvinyl)-3-phosphoshikimate (R03460, EC 2.5.1.19). Catalysed by 3-phosphoshikimate 1-carboxyvinyltransferase: aroA_1 (NQZ70_03844), aroA_2 (NQZ70_08225).
7. 5-O-(1-Carboxyvinyl)-3-phosphoshikimate <=> Chorismate. 5-O-(1-Carboxyvinyl)-3-phosphoshikimate <=> Chorismate + Orthophosphate (R01714, EC 4.2.3.5). Catalysed by chorismate synthase: aroC (NQZ70_06131).

[Reaction sequence 4]
1. Acetyl-CoA + Oxaloacetate <=> Citrate. Citrate + CoA <=> Acetyl-CoA + H2O + Oxaloacetate (R00351, EC 2.3.3.1). Catalysed by citrate synthase: citA (NQZ70_02230), gltA2 (NQZ70_09813).
2. Citrate <=> cis-Aconitate. Citrate <=> cis-Aconitate + H2O (R01325, EC 4.2.1.3). Catalysed by aconitate hydratase A / 2-methylisocitrate dehydratase: acnA (NQZ70_09639).
3. cis-Aconitate <=> Isocitrate. Isocitrate <=> cis-Aconitate + H2O (R01900, EC 4.2.1.3). Catalysed by aconitate hydratase A / 2-methylisocitrate dehydratase: acnA.
4. Isocitrate <=> Glyoxylate. Isocitrate <=> Succinate + Glyoxylate (R00479, EC 4.1.3.1). Catalysed by isocitrate/methylisocitrate lyase: icl (NQZ70_10193).
5. Acetyl-CoA + Glyoxylate <=> (S)-Malate. (S)-Malate + CoA <=> Acetyl-CoA + H2O + Glyoxylate (R00472, EC 2.3.3.9). Catalysed by malate synthase: aceB (NQZ70_10192).
6. (S)-Malate <=> Oxaloacetate. (S)-Malate + NAD+ <=> Oxaloacetate + NADH + H+ (R00342, EC 1.1.1.37). Catalysed by malate dehydrogenase: mdh (NQZ70_01559).

[Reaction sequence 5]
1. L-Aspartate <=> 4-Phospho-L-aspartate. ATP + L-Aspartate <=> ADP + 4-Phospho-L-aspartate (R00480, EC 2.7.2.4). Catalysed by aspartate kinase: lysC_1 (NQZ70_02645), lysC_2 (NQZ70_03157), ask (NQZ70_07718), lysC_3 (NQZ70_10610).
2. 4-Phospho-L-aspartate <=> L-Aspartate 4-semialdehyde. L-Aspartate 4-semialdehyde + Orthophosphate + NADP+ <=> 4-Phospho-L-aspartate + NADPH + H+ (R02291, EC 1.2.1.11). Catalysed by aspartate-semialdehyde dehydrogenase: asd (NQZ70_06876).
3. L-Aspartate 4-semialdehyde <=> L-Homoserine. L-Homoserine + NAD+ <=> L-Aspartate 4-semialdehyde + NADH + H+ (R01773, EC 1.1.1.3). Catalysed by homoserine dehydrogenase: hom (NQZ70_06133). Alternatively: L-Homoserine + NADP+ <=> L-Aspartate 4-semialdehyde + NADPH + H+ (R01775, EC 1.1.1.3). Catalysed by homoserine dehydrogenase: hom.
4. L-Homoserine <=> O-Phospho-L-homoserine. ATP + L-Homoserine <=> ADP + O-Phospho-L-homoserine (R01771, EC 2.7.1.39). Catalysed by homoserine kinase type II: thrB_1 (NQZ70_00639).
5. O-Phospho-L-homoserine <=> L-Threonine. O-Phospho-L-homoserine + H2O <=> L-Threonine + Orthophosphate (R01466, EC 4.2.3.1). Catalysed by threonine synthase: NQZ70_10547.

[Reaction sequence 6 (genes listed for only part of it)]
1. D-Glucose 1-phosphate <=> ADP-glucose. ATP + D-Glucose 1-phosphate <=> Diphosphate + ADP-glucose (R00948, EC 2.7.7.27). Catalysed by glucose-1-phosphate adenylyltransferase: glgC_1 (NQZ70_06874), glgC_2 (NQZ70_08453).
2. ADP-glucose <=> Amylose. ADP-glucose + Amylose <=> ADP + Amylose (R02421, EC 2.4.1.21). Catalysed by starch synthase: glgA_1 (NQZ70_01572), glgA_2 (NQZ70_03982).
3. Amylose <=> Starch (R02110, EC 2.4.1.18). Catalysed by 1,4-alpha-glucan branching enzyme: NQZ70_02120.
4. Starch <=> Maltodextrin. Starch + n H2O <=> (n+1) Maltodextrin (R11261, EC 3.2.1.68). Catalysed by isoamylase: glgX_1 (NQZ70_01814), glgX_2 (NQZ70_02996).
5. Maltodextrin <=> 1-alpha-D-[(1->4)-alpha-D-Glucosyl](n-1)-alpha-D-glucopyranoside. Reaction R01824.
6. 1-alpha-D-[(1->4)-alpha-D-Glucosyl](n-1)-alpha-D-glucopyranoside <=> alpha,alpha-Trehalose. 1-alpha-D-[(1->4)-alpha-D-Glucosyl](n-1)-alpha-D-glucopyranoside + H2O <=> alpha,alpha-Trehalose + Maltodextrin (R11256, EC 3.2.1.141). Catalysed by maltooligosyltrehalose trehalohydrolase: treZ_1 (NQZ70_03014), treZ_2 (NQZ70_08526).

[Reaction sequence 7]
1. 3-Methyl-2-oxobutanoic acid + Acetyl-CoA <=> alpha-Isopropylmalate. alpha-Isopropylmalate + CoA <=> Acetyl-CoA + 3-Methyl-2-oxobutanoic acid + H2O (R01213, EC 2.3.3.13). Catalysed by 2-isopropylmalate synthase: leuA_1 (NQZ70_04680), cimA (NQZ70_04681), leuA_2 (NQZ70_06203), leuA_3 (NQZ70_09674).
2. alpha-Isopropylmalate <=> (2R,3S)-3-Isopropylmalate. alpha-Isopropylmalate <=> 2-Isopropylmaleate + H2O (R03968, EC 4.2.1.33). Catalysed by 3-isopropylmalate/(R)-2-methylmalate dehydratase large subunit: leuC_1 (NQZ70_00108); 3-isopropylmalate/(R)-2-methylmalate dehydratase small subunit: leuD1 (NQZ70_00107). Then: (2R,3S)-3-Isopropylmalate <=> 2-Isopropylmaleate + H2O (R04001, EC 4.2.1.33). Catalysed by 3-isopropylmalate/(R)-2-methylmalate dehydratase large subunit: leuC_1; 3-isopropylmalate/(R)-2-methylmalate dehydratase small subunit: leuD1.
3. (2R,3S)-3-Isopropylmalate => 4-Methyl-2-oxopentanoate. (2R,3S)-3-Isopropylmalate + NAD+ <=> (2S)-2-Isopropyl-3-oxosuccinate + NADH + H+ (R04426, EC 1.1.1.85). Catalysed by 3-isopropylmalate dehydrogenase: leuB_1 (NQZ70_04682), leuB_2 (NQZ70_09648). Then: 4-Methyl-2-oxopentanoate + CO2 <=> (2S)-2-Isopropyl-3-oxosuccinate (R01652). Non-enzymatic.

[Reaction sequence 8 (genes listed for only part of it)]
1. Chorismate <=> Anthranilate. Chorismate + Ammonia <=> Anthranilate + Pyruvate + H2O (R00985, EC 4.1.3.27). Catalysed by anthranilate synthase component II: pabA (NQZ70_00311). Alternatively: Chorismate + L-Glutamine <=> Anthranilate + Pyruvate + L-Glutamate (R00986, EC 4.1.3.27). Catalysed by anthranilate synthase component II: pabA.
2. Anthranilate <=> N-(5-Phospho-D-ribosyl)anthranilate. Reaction R01073.
3. N-(5-Phospho-D-ribosyl)anthranilate <=> 1-(2-Carboxyphenylamino)-1-deoxy-D-ribulose 5-phosphate. Reaction R03509.
4. 1-(2-Carboxyphenylamino)-1-deoxy-D-ribulose 5-phosphate <=> Indoleglycerol phosphate. Reaction R03508.
5. Indoleglycerol phosphate <=> L-Tryptophan. L-Serine + Indoleglycerol phosphate <=> L-Tryptophan + D-Glyceraldehyde 3-phosphate + H2O (R02722, EC 4.2.1.20). Catalysed by tryptophan synthase alpha chain: trpA_1 (NQZ70_01611), trpA_2 (NQZ70_05124).

[Reaction sequence 9]
1. Dimethylallyl diphosphate + Isopentenyl diphosphate <=> Geranyl diphosphate. Dimethylallyl diphosphate + Isopentenyl diphosphate <=> Diphosphate + Geranyl diphosphate (R01658, EC 2.5.1.1). Catalysed by geranylgeranyl diphosphate synthase, type II: NQZ70_05566.
2. Geranyl diphosphate + Isopentenyl diphosphate <=> trans,trans-Farnesyl diphosphate. Geranyl diphosphate + Isopentenyl diphosphate <=> Diphosphate + trans,trans-Farnesyl diphosphate (R02003, EC 2.5.1.10). Catalysed by geranylgeranyl diphosphate synthase, type II: NQZ70_05566.
3. trans,trans-Farnesyl diphosphate + Isopentenyl diphosphate <=> Geranylgeranyl diphosphate. trans,trans-Farnesyl diphosphate + Isopentenyl diphosphate <=> Diphosphate + Geranylgeranyl diphosphate (R02061, EC 2.5.1.29). Catalysed by geranylgeranyl diphosphate synthase, type II: NQZ70_05566.

[Reaction sequence 10]
1. L-Serine <=> O-Acetyl-L-serine. L-Serine + Acetyl-CoA <=> O-Acetyl-L-serine + CoA (R00586, EC 2.3.1.30). Catalysed by serine O-acetyltransferase: NQZ70_06516, cysE (NQZ70_07988).
2. O-Acetyl-L-serine + Hydrogen sulfide <=> L-Cysteine. O-Acetyl-L-serine + Hydrogen sulfide <=> L-Cysteine + Acetate (R00897, EC 2.5.1.47). Catalysed by cysteine synthase: srpG (NQZ70_04440), cysK_1 (NQZ70_06070), NQZ70_06706, cysK_2 (NQZ70_07165), cysK1 (NQZ70_08733).

[Reaction sequence 11 (genes listed for only part of it)]
1. Lycopene <=> gamma-Carotene (R05341, EC 5.5.1.19). Catalysed by lycopene beta-cyclase: NQZ70_03860.
2. gamma-Carotene <=> beta-Carotene (R03824, EC 5.5.1.19). Catalysed by lycopene beta-cyclase: NQZ70_03860.
3. beta-Carotene <=> beta-Cryptoxanthin. Reaction R07558.
4. beta-Cryptoxanthin <=> Zeaxanthin. Reaction R07559.

[Reaction sequence 12 (genes listed for only part of it)]
1. L-Aspartate <=> 4-Phospho-L-aspartate. Reaction R00480 (lysC_1, lysC_2, ask, lysC_3), as in step 1 of reaction sequence 5.
2. 4-Phospho-L-aspartate <=> L-Aspartate 4-semialdehyde. Reaction R02291 (asd), as in step 2 of reaction sequence 5.
3. L-Aspartate 4-semialdehyde <=> (2S,4S)-4-Hydroxy-2,3,4,5-tetrahydrodipicolinate. L-Aspartate 4-semialdehyde + Pyruvate <=> (2S,4S)-4-Hydroxy-2,3,4,5-tetrahydrodipicolinate + H2O (R10147, EC 4.3.3.7). Catalysed by 4-hydroxy-tetrahydrodipicolinate synthase: dapA (NQZ70_09378).
4. (2S,4S)-4-Hydroxy-2,3,4,5-tetrahydrodipicolinate <=> 2,3,4,5-Tetrahydrodipicolinate. 2,3,4,5-Tetrahydrodipicolinate + NAD+ + H2O <=> (2S,4S)-4-Hydroxy-2,3,4,5-tetrahydrodipicolinate + NADH + H+ (R04198, EC 1.17.1.8). Catalysed by 4-hydroxy-tetrahydrodipicolinate reductase: dapB (NQZ70_09379). Alternatively: 2,3,4,5-Tetrahydrodipicolinate + NADP+ + H2O <=> (2S,4S)-4-Hydroxy-2,3,4,5-tetrahydrodipicolinate + NADPH + H+ (R04199, EC 1.17.1.8). Catalysed by 4-hydroxy-tetrahydrodipicolinate reductase: dapB.
5. 2,3,4,5-Tetrahydrodipicolinate <=> LL-2,6-Diaminoheptanedioate. Reaction R07613.
6. LL-2,6-Diaminoheptanedioate <=> meso-2,6-Diaminoheptanedioate (R02735, EC 5.1.1.7). Catalysed by diaminopimelate epimerase: dapF (NQZ70_09652).
7. meso-2,6-Diaminoheptanedioate <=> L-Lysine. meso-2,6-Diaminoheptanedioate <=> L-Lysine + CO2 (R00451, EC 4.1.1.20). Catalysed by diaminopimelate decarboxylase: lysA_1 (NQZ70_07012), lysA_2 (NQZ70_08414).

[Reaction sequence 13 (genes listed for only part of it)]
1. L-Glutamate <=> L-Glutamyl-tRNA(Glu). tRNA(Glu) + L-Glutamate + ATP <=> L-Glutamyl-tRNA(Glu) + Diphosphate + AMP (R05578, EC 6.1.1.17). Catalysed by glutamyl-tRNA synthetase: gltX_2 (NQZ70_00843).
2. L-Glutamyl-tRNA(Glu) <=> (S)-4-Amino-5-oxopentanoate. L-Glutamyl-tRNA(Glu) + NADPH + H+ <=> (S)-4-Amino-5-oxopentanoate + tRNA(Glu) + NADP+ (R04109, EC 1.2.1.70). Catalysed by glutamyl-tRNA reductase: hemA (NQZ70_02118).
3. (S)-4-Amino-5-oxopentanoate <=> 5-Aminolevulinate. Reaction R02272.
4. 5-Aminolevulinate <=> Porphobilinogen. 2 5-Aminolevulinate <=> Porphobilinogen + 2 H2O (R00036, EC 4.2.1.24). Catalysed by porphobilinogen synthase: hemB (NQZ70_00016).
5. Porphobilinogen <=> Hydroxymethylbilane. 4 Porphobilinogen + H2O <=> Hydroxymethylbilane + 4 Ammonia (R00084, EC 2.5.1.61). Catalysed by hydroxymethylbilane synthase: hemC (NQZ70_02119).
6. Hydroxymethylbilane <=> Uroporphyrinogen III. Hydroxymethylbilane <=> Uroporphyrinogen III + H2O (R03165, EC 4.2.1.75). Catalysed by uroporphyrinogen III methyltransferase / synthase: cysG (NQZ70_00014).
7. Uroporphyrinogen III <=> Coproporphyrinogen III. Uroporphyrinogen III <=> Coproporphyrinogen III + 4 CO2 (R03197, EC 4.1.1.37). Catalysed by uroporphyrinogen decarboxylase: hemE (NQZ70_09446).
8. Coproporphyrinogen III <=> Protoporphyrinogen IX. Reaction R03220 or R06895.
9. Protoporphyrinogen IX => Protoporphyrin. Reaction R03222 or R09489 or R12605.
10. Protoporphyrin <=> Heme. Protoporphyrin + Fe2+ <=> Heme + 2 H+ (R00310, EC 4.98.1.1). Catalysed by protoporphyrin/coproporphyrin ferrochelatase: hemH (NQZ70_02177).

[Reaction sequence 14 (genes listed for only part of it)]
1. Chorismate <=> Isochorismate. Reaction R01717.
2. Isochorismate <=> 2-Succinyl-5-enolpyruvyl-6-hydroxy-3-cyclohexene-1-carboxylate. Isochorismate + 2-Oxoglutarate <=> 2-Succinyl-5-enolpyruvyl-6-hydroxy-3-cyclohexene-1-carboxylate + CO2 (R08165, EC 2.2.1.9). Catalysed by 2-succinyl-5-enolpyruvyl-6-hydroxy-3-cyclohexene-1-carboxylate synthase: menD (NQZ70_03818).
3. 2-Succinyl-5-enolpyruvyl-6-hydroxy-3-cyclohexene-1-carboxylate <=> (1R,6R)-6-Hydroxy-2-succinylcyclohexa-2,4-diene-1-carboxylate. Reaction R08166.
4. (1R,6R)-6-Hydroxy-2-succinylcyclohexa-2,4-diene-1-carboxylate <=> 2-Succinylbenzoate. 2-Succinylbenzoate + H2O <=> (1R,6R)-6-Hydroxy-2-succinylcyclohexa-2,4-diene-1-carboxylate (R04031, EC 4.2.1.113). Catalysed by o-succinylbenzoate synthase: tfdD (NQZ70_03821).
5. 2-Succinylbenzoate <=> 2-Succinylbenzoyl-CoA. ATP + 2-Succinylbenzoate + CoA <=> AMP + Diphosphate + 2-Succinylbenzoyl-CoA (R04030, EC 6.2.1.26). Catalysed by o-succinylbenzoate---CoA ligase: menE (NQZ70_03822).
6. 2-Succinylbenzoyl-CoA <=> 1,4-Dihydroxy-2-naphthoyl-CoA. 2-Succinylbenzoyl-CoA <=> 1,4-Dihydroxy-2-naphthoyl-CoA + H2O (R07263, EC 4.1.3.36). Catalysed by naphthoate synthase: menB (NQZ70_06823).
7. 1,4-Dihydroxy-2-naphthoyl-CoA <=> 1,4-Dihydroxy-2-naphthoate. 1,4-Dihydroxy-2-naphthoyl-CoA + H2O <=> 1,4-Dihydroxy-2-naphthoate + CoA (R07262, EC 3.1.2.28). Catalysed by 1,4-dihydroxy-2-naphthoyl-CoA hydrolase: entH (NQZ70_07144).
8. 1,4-Dihydroxy-2-naphthoate + all-trans-Polyprenyl diphosphate <=> Demethylmenaquinol. all-trans-Polyprenyl diphosphate + 1,4-Dihydroxy-2-naphthoate <=> Demethylmenaquinol + Diphosphate + CO2 (R10757, EC 2.5.1.74). Catalysed by 1,4-dihydroxy-2-naphthoate polyprenyltransferase: menA_1 (NQZ70_00101), menA_3 (NQZ70_03820).
9. Demethylmenaquinol <=> Menaquinol. Reaction R09736.

[Reaction sequence 15 (genes listed for only part of it)]
1. L-Glutamyl-tRNA(Glu) <=> (S)-4-Amino-5-oxopentanoate. Reaction R04109 (hemA), as in step 2 of reaction sequence 13.
2. (S)-4-Amino-5-oxopentanoate <=> 5-Aminolevulinate. Reaction R02272.
3. 5-Aminolevulinate <=> Porphobilinogen. Reaction R00036 (hemB), as in step 4 of reaction sequence 13.
4. Porphobilinogen <=> Hydroxymethylbilane. Reaction R00084 (hemC), as in step 5 of reaction sequence 13.
5. Hydroxymethylbilane <=> Uroporphyrinogen III. Reaction R03165 (cysG), as in step 6 of reaction sequence 13.
6. Uroporphyrinogen III <=> Precorrin 2. 2 S-Adenosyl-L-methionine + Uroporphyrinogen III <=> 2 S-Adenosyl-L-homocysteine + Precorrin 2 (R03194, EC 2.1.1.107). Catalysed by uroporphyrinogen III methyltransferase / synthase: cysG.
7. Precorrin 2 <=> Sirohydrochlorin. Precorrin 2 + NAD+ <=> Sirohydrochlorin + NADH + H+ (R03947, EC 1.3.1.76). Catalysed by precorrin-2 dehydrogenase: sirC (NQZ70_00643).
8. Sirohydrochlorin <=> Siroheme. Reaction R02864.

[Reaction sequence 16 (genes listed for only part of it)]
1. Ammonia <=> L-Glutamine. ATP + L-Glutamate + Ammonia <=> ADP + Orthophosphate + L-Glutamine (R00253, EC 6.3.1.2). Catalysed by glutamine synthetase: ipuC (NQZ70_04957), glnA (NQZ70_08561).
2. L-Glutamine <=> Carbamoyl phosphate. 2 ATP + L-Glutamine + HCO3- + H2O <=> 2 ADP + Orthophosphate + L-Glutamate + Carbamoyl phosphate (R00575, EC 6.3.5.5). Catalysed by carbamoyl-phosphate synthase large subunit: carB (NQZ70_03022); carbamoyl-phosphate synthase small subunit: carA (NQZ70_03023).
3. Carbamoyl phosphate <=> L-Citrulline. Carbamoyl phosphate + L-Ornithine <=> Orthophosphate + L-Citrulline (R01398, EC 2.1.3.3). Catalysed by ornithine carbamoyltransferase: argF (NQZ70_08508).
4. L-Citrulline <=> N-(L-Arginino)succinate. ATP + L-Citrulline + L-Aspartate <=> AMP + Diphosphate + N-(L-Arginino)succinate (R01954, EC 6.3.4.5). Catalysed by argininosuccinate synthase: argG (NQZ70_06487).
5. N-(L-Arginino)succinate <=> L-Arginine. N-(L-Arginino)succinate <=> Fumarate + L-Arginine (R01086, EC 4.3.2.1). Catalysed by argininosuccinate lyase: argH (NQZ70_02252).
6. L-Arginine <=> CO2 + Ammonia. Reaction R13308.

[Reaction sequence 17 (genes listed for only part of it)]
1. L-Valine <=> 3-Methyl-2-oxobutanoic acid. Reaction R01214 (ilvE_1, dat_1, ilvE_2), as in step 5 of reaction sequence 1.
2. 3-Methyl-2-oxobutanoic acid <=> 2-Dehydropantoate. 5,10-Methylenetetrahydrofolate + 3-Methyl-2-oxobutanoic acid + H2O <=> Tetrahydrofolate + 2-Dehydropantoate (R01226, EC 2.1.2.11). Catalysed by 3-methyl-2-oxobutanoate hydroxymethyltransferase: panB (NQZ70_00671).
3. 2-Dehydropantoate <=> (R)-Pantoate. Reaction R02472.
4. New starting compound: L-Aspartate <=> beta-Alanine. L-Aspartate <=> beta-Alanine + CO2 (R00489, EC 4.1.1.11). Catalysed by aspartate 1-decarboxylase: panD (NQZ70_01424).
5. (R)-Pantoate + beta-Alanine <=> Pantothenate. ATP + (R)-Pantoate + beta-Alanine <=> AMP + Diphosphate + Pantothenate (R02473, EC 6.3.2.1). Catalysed by pantoate--beta-alanine ligase: panC (NQZ70_01252).

[Reaction sequence 18 (genes listed for only part of it)]
1. Acetyl-CoA <=> Acetoacetyl-CoA. 2 Acetyl-CoA <=> CoA + Acetoacetyl-CoA (R00238, EC 2.3.1.16, 2.3.1.9). Catalysed by acetyl-CoA C-acetyltransferase: phaA (NQZ70_08465), fadA_2 (NQZ70_09021); acetyl-CoA acyltransferase: fadI (NQZ70_00065), fadA_1 (NQZ70_08903).
2. Acetoacetyl-CoA + Acetyl-CoA <=> (S)-3-Hydroxy-3-methylglutaryl-CoA. (S)-3-Hydroxy-3-methylglutaryl-CoA + CoA <=> Acetyl-CoA + H2O + Acetoacetyl-CoA (R01978, EC 2.3.3.10). Catalysed by hydroxymethylglutaryl-CoA synthase: mvaS (NQZ70_07779).
3. (S)-3-Hydroxy-3-methylglutaryl-CoA <=> (R)-Mevalonate. Reaction R02082.
4. (R)-Mevalonate <=> (R)-5-Phosphomevalonate. ATP + (R)-Mevalonate <=> ADP + (R)-5-Phosphomevalonate (R02245, EC 2.7.1.36). Catalysed by mevalonate kinase: galK_1 (NQZ70_05402).
5. (R)-5-Phosphomevalonate <=> (R)-5-Diphosphomevalonate. Reaction R03245.
6. (R)-5-Diphosphomevalonate <=> Isopentenyl diphosphate. Reaction R01121.
7. Isopentenyl diphosphate <=> Dimethylallyl diphosphate (R01123, EC 5.3.3.2). Catalysed by isopentenyl-diphosphate Delta-isomerase: fni (NQZ70_02254).

[Reaction sequence 19 (genes listed for only part of it)]
1. Lycopene <=> 1-Hydroxy-1,2-dihydrolycopene. Lycopene + H2O <=> 1-Hydroxy-1,2-dihydrolycopene (R07519, EC 4.2.1.131). Catalysed by carotenoid 1,2-hydratase: crtC (NQZ70_00855).
2. 1-Hydroxy-1,2-dihydrolycopene <=> 3,4-Dehydrorhodopin. 1-Hydroxy-1,2-dihydrolycopene + Acceptor <=> 3,4-Dehydrorhodopin + Reduced acceptor (R07520, EC 1.3.99.27). Catalysed by 1-hydroxycarotenoid 3,4-desaturase: crtD (NQZ70_00856).
3. 3,4-Dehydrorhodopin <=> Anhydrorhodovibrin. Reaction R07521.
4. Anhydrorhodovibrin <=> Rhodovibrin. Anhydrorhodovibrin + H2O <=> Rhodovibrin (R07522, EC 4.2.1.131). Catalysed by carotenoid 1,2-hydratase: crtC.
5. Rhodovibrin <=> Hydroxyspirilloxanthin (R07523, EC 1.3.99.27). Catalysed by 1-hydroxycarotenoid 3,4-desaturase: crtD.
6. Hydroxyspirilloxanthin <=> Spirilloxanthin. Reaction R07524.

[Reaction sequence 20 (genes listed for only part of it)]
1. D-Glucose 1-phosphate <=> dTDP-glucose. dTTP + D-Glucose 1-phosphate <=> Diphosphate + dTDP-glucose (R02328, EC 2.7.7.24). Catalysed by glucose-1-phosphate thymidylyltransferase: rfbA (NQZ70_05966).
2. dTDP-glucose <=> dTDP-4-oxo-6-deoxy-D-glucose. dTDP-glucose <=> dTDP-4-oxo-6-deoxy-D-glucose + H2O (R06513, EC 4.2.1.46). Catalysed by dTDP-glucose 4,6-dehydratase: rfbB (NQZ70_05967).
3. dTDP-4-oxo-6-deoxy-D-glucose <=> dTDP-4-dehydro-beta-L-rhamnose. Reaction R06514.
4. dTDP-4-dehydro-beta-L-rhamnose <=> dTDP-L-rhamnose. Reaction R02777.

[Further reactions]
- 3-Oxo-OPC8-CoA <=> OPC6-CoA. OPC6-CoA + Acetyl-CoA <=> CoA + 3-Oxo-OPC8-CoA (R07891, EC 2.3.1.16). Catalysed by acetyl-CoA acyltransferase: fadI, fadA_1.
- 3-Oxo-OPC6-CoA <=> OPC4-CoA. OPC4-CoA + Acetyl-CoA <=> CoA + 3-Oxo-OPC6-CoA (R07895, EC 2.3.1.16). Catalysed by acetyl-CoA acyltransferase: fadI, fadA_1.
- 3-Oxo-OPC4-CoA <=> (+)-7-Isojasmonic acid CoA. (+)-7-Isojasmonic acid CoA + Acetyl-CoA <=> CoA + 3-Oxo-OPC4-CoA (R07899, EC 2.3.1.16). Catalysed by acetyl-CoA acyltransferase: fadI, fadA_1.
- 15-cis-Phytoene <=> all-trans-Phytofluene. 15-cis-Phytoene + Acceptor <=> all-trans-Phytofluene + Reduced acceptor (R09692, EC 1.3.99.28, 1.3.99.29, 1.3.99.31). Catalysed by phytoene desaturase: crtI (NQZ70_00851).
- all-trans-Phytofluene <=> all-trans-zeta-Carotene. all-trans-Phytofluene + Acceptor <=> all-trans-zeta-Carotene + Reduced acceptor (R04787, EC 1.3.99.28, 1.3.99.29, 1.3.99.31). Catalysed by phytoene desaturase: crtI.
- all-trans-zeta-Carotene <=> all-trans-Neurosporene. all-trans-zeta-Carotene + Reduced acceptor + Oxygen <=> all-trans-Neurosporene + 2 H2O + Acceptor (R04798, EC 1.3.99.26, 1.3.99.28, 1.3.99.31). Catalysed by phytoene desaturase: crtI.
- all-trans-Neurosporene <=> Lycopene. all-trans-Neurosporene + Reduced acceptor + Oxygen <=> Lycopene + Acceptor + 2 H2O (R04800, EC 1.3.99.26, 1.3.99.31). Catalysed by phytoene desaturase: crtI.
- (S)-3-Hydroxy-3-methylglutaryl-CoA <=> (R)-Mevalonate. (R)-Mevalonate + CoA + 2 NAD+ <=> (S)-3-Hydroxy-3-methylglutaryl-CoA + 2 NADH + 2 H+ (R02081, EC 1.1.1.88). Catalysed by hydroxymethylglutaryl-CoA reductase: mvaA (NQZ70_03816).
- 5-Methylphenazine-1-carboxylate <=> Pyocyanine. 5-Methylphenazine-1-carboxylate + NADH + Oxygen <=> Pyocyanine + NAD+ + CO2 + H2O (R11346, EC 1.14.13.218). Catalysed by 5-methylphenazine-1-carboxylate 1-monooxygenase: phzS_1 (NQZ70_01493), phzS_2 (NQZ70_04077), phzS_3 (NQZ70_05156), phzS_4 (NQZ70_06080).
- 2-Phosphoglycolate <=> Glycolate. 2-Phosphoglycolate + H2O <=> Glycolate + Orthophosphate (R01334, EC 3.1.3.18). Catalysed by phosphoglycolate phosphatase: gph_3 (NQZ70_10331).
- Hydrogen peroxide <=> Oxygen. 2 Hydrogen peroxide <=> Oxygen + 2 H2O (R00009, EC 1.11.1.6). Catalysed by catalase: katE_1 (NQZ70_01397), katE_2 (NQZ70_06946).
- Glyoxylate + L-Glutamate <=> 2-Oxoglutarate + Glycine. Glycine + 2-Oxoglutarate <=> Glyoxylate + L-Glutamate (R00372, EC 2.6.1.-). Catalysed by 2-aminoadipate transaminase: lysN (NQZ70_00080).
- Glycine <=> L-Serine. 5,10-Methylenetetrahydrofolate + Glycine + H2O <=> Tetrahydrofolate + L-Serine (R00945, EC 2.1.2.1). Catalysed by glycine hydroxymethyltransferase: glyA (NQZ70_08034).
- Glycine <=> Ammonia. Glycine + Tetrahydrofolate + NAD+ <=> 5,10-Methylenetetrahydrofolate + Ammonia + CO2 + NADH + H+ (R01221, EC 1.4.1.27). Catalysed by glycine cleavage system P protein (glycine dehydrogenase) subunit 1: gcvPA (NQZ70_02501); dihydrolipoyl dehydrogenase: pdhD (NQZ70_09334); glycine cleavage system T protein (aminomethyltransferase): gcvT_1 (NQZ70_02503); glycine cleavage system H protein: gcvH (NQZ70_02502).
- L-Proline <=> L-Prolyl-[pcp]. L-Proline + Peptidyl-carrier protein + ATP <=> L-Prolyl-[pcp] + AMP + Diphosphate (R06746, EC 6.2.1.53). Catalysed by L-proline---[L-prolyl-carrier protein] ligase: lgrD_1 (NQZ70_00694).
- L-Prolyl-[pcp] <=> Pyrrole-2-carbonyl-[pcp]. L-Prolyl-[pcp] + 2 Electron-transferring flavoprotein <=> Pyrrole-2-carbonyl-[pcp] + 2 Reduced electron-transferring flavoprotein (R06747, EC 1.3.8.14). Catalysed by L-prolyl-PCP dehydrogenase: pltE (NQZ70_08340).
- 4-Keto-2-undecylpyrroline <=> 2-Undecylpyrrole. 4-Keto-2-undecylpyrroline + NADPH + H+ <=> 2-Undecylpyrrole + NADP+ + H2O (R11663). Catalysed by oxidoreductase: NQZ70_01324.
- 4-Keto-2-undecylpyrroline <=> 2-Undecylpyrrole. 4-Keto-2-undecylpyrroline + NADH + H+ <=> 2-Undecylpyrrole + NAD+ + H2O (R11666). Catalysed by oxidoreductase: NQZ70_01324.
- GTP <=> 2,5-Diamino-6-(5-phospho-D-ribosylamino)pyrimidin-4(3H)-one. GTP + 4 H2O <=> Formate + 2,5-Diamino-6-(5-phospho-D-ribosylamino)pyrimidin-4(3H)-one + 2 Orthophosphate (R00425, EC 3.5.4.25). Catalysed by GTP cyclohydrolase II: ribA_2 (NQZ70_06710), ribA_3 (NQZ70_06793); 3,4-dihydroxy 2-butanone 4-phosphate synthase / GTP cyclohydrolase II: ribB (NQZ70_02772), ribA_1 (NQZ70_06136), ribBA (NQZ70_08622).
- 2,5-Diamino-6-(5-phospho-D-ribosylamino)pyrimidin-4(3H)-one <=> 5-Amino-6-(5'-phosphoribosylamino)uracil. 2,5-Diamino-6-(5-phospho-D-ribosylamino)pyrimidin-4(3H)-one + H2O <=> 5-Amino-6-(5'-phosphoribosylamino)uracil + Ammonia (R03459, EC 3.5.4.26). Catalysed by diaminohydroxyphosphoribosylaminopyrimidine deaminase / 5-amino-6-(5-phosphoribosylamino)uracil reductase: ribD_3 (NQZ70_04769).
- 5-Amino-6-(5'-phosphoribosylamino)uracil <=> 5-Amino-6-(5'-phospho-D-ribitylamino)uracil. 5-Amino-6-(5'-phospho-D-ribitylamino)uracil + NADP+ <=> 5-Amino-6-(5'-phosphoribosylamino)uracil + NADPH + H+ (R03458, EC 1.1.1.193). Catalysed by diaminohydroxyphosphoribosylaminopyrimidine deaminase / 5-amino-6-(5-phosphoribosylamino)uracil reductase: ribD_3.
- D-Ribulose 5-phosphate <=> L-3,4-Dihydroxybutan-2-one 4-phosphate. D-Ribulose 5-phosphate <=> L-3,4-Dihydroxybutan-2-one 4-phosphate + Formate (R07281, EC 4.1.99.12). Catalysed by 3,4-dihydroxy 2-butanone 4-phosphate synthase / GTP cyclohydrolase II: ribB, ribA_1, ribBA.
- 5-Amino-6-(1-D-ribitylamino)uracil + L-3,4-Dihydroxybutan-2-one 4-phosphate <=> 6,7-Dimethyl-8-(D-ribityl)lumazine. 5-Amino-6-(1-D-ribitylamino)uracil + L-3,4-Dihydroxybutan-2-one 4-phosphate <=> 6,7-Dimethyl-8-(D-ribityl)lumazine + 2 H2O + Orthophosphate (R04457, EC 2.5.1.78). Catalysed by 6,7-dimethyl-8-ribityllumazine synthase: ribH (NQZ70_08623).
- 3,4-Dihydroxy-L-phenylalanine <=> 4,5-seco-Dopa. 3,4-Dihydroxy-L-phenylalanine + Oxygen <=> 4,5-seco-Dopa (R08836, EC 1.13.11.-). Catalysed by 4,5-DOPA dioxygenase extradiol: ygiD (NQZ70_00364).
- D-Mannose 6-phosphate <=> D-Mannose 1-phosphate (R01818, EC 5.4.2.8). Catalysed by phosphomannomutase: pgcA (NQZ70_06125); phosphomannomutase / phosphoglucomutase: algC (NQZ70_09488).
- D-Mannose 1-phosphate <=> GDP-mannose. GTP + D-Mannose 1-phosphate <=> Diphosphate + GDP-mannose (R00885, EC 2.7.7.13). Catalysed by mannose-1-phosphate guanylyltransferase: cugP_1 (NQZ70_04658); mannose-1-phosphate guanylyltransferase: algA (NQZ70_10444).
- Isopenicillin N <=> Penicillin N (R04147, EC 5.1.1.17). Catalysed by isopenicillin-N epimerase: cefD (NQZ70_09631).
- Anthraniloyl-CoA <=> 2-Methylquinolin-4-ol. Anthraniloyl-CoA + 2 Malonyl-CoA <=> 2-Methylquinolin-4-ol + 3 CO2 + 3 CoA (R12049, EC 2.3.1.-). Catalysed by acyl carrier protein: acpP_2 (NQZ70_01970), NQZ70_05969.
- Indoleglycerol phosphate <=> Indole. Indoleglycerol phosphate <=> Indole + D-Glyceraldehyde 3-phosphate (R02340, EC 4.2.1.20). Catalysed by tryptophan synthase alpha chain: trpA_1, trpA_2.
- L-Methionine <=> S-Adenosyl-L-methionine. Orthophosphate + Diphosphate + S-Adenosyl-L-methionine <=> ATP + L-Methionine + H2O (R00177, EC 2.5.1.6). Catalysed by S-adenosylmethionine synthetase: metK (NQZ70_08669).
- O-Phospho-L-serine <=> N-[(2S)-2-Amino-2-carboxyethyl]-L-glutamate. O-Phospho-L-serine + L-Glutamate <=> N-[(2S)-2-Amino-2-carboxyethyl]-L-glutamate + Orthophosphate (R11705, EC 2.5.1.140). Catalysed by N-(2-amino-2-carboxyethyl)-L-glutamate synthase: sbnA (NQZ70_03007).
- Phosphoenolpyruvate <=> 3-Phosphonopyruvate (R00661, EC 5.4.2.9). Catalysed by phosphoenolpyruvate phosphomutase: prpB (NQZ70_08662).
- gamma-Carotene <=> 1'-Hydroxy-gamma-carotene. gamma-Carotene + H2O <=> 1'-Hydroxy-gamma-carotene (R07516, EC 4.2.1.131). Catalysed by carotenoid 1,2-hydratase: crtC.
- delta-Carotene <=> alpha-Carotene (R06962, EC 5.5.1.19). Catalysed by lycopene beta-cyclase: NQZ70_03860.
- Chorismate <=> Prephenate (R01715, EC 5.4.99.5). Catalysed by chorismate mutase / prephenate dehydratase: pheA_1 (NQZ70_02238), pheA_2 (NQZ70_08417), pheA_3 (NQZ70_09180).
- Prephenate <=> Phenylpyruvate. Prephenate <=> Phenylpyruvate + H2O + CO2 (R01373, EC 4.2.1.51). Catalysed by chorismate mutase / prephenate dehydratase: pheA_1, pheA_2, pheA_3.
- Phenylpyruvate <=> L-Phenylalanine. L-Phenylalanine + 2-Oxoglutarate <=> Phenylpyruvate + L-Glutamate (R00694, EC 2.6.1.1, 2.6.1.9). Catalysed by aspartate aminotransferase: aspC_3 (NQZ70_03836), aatB (NQZ70_05779); histidinol-phosphate aminotransferase: hisC2, hisC_1, hisC_2.
- L-Arogenate <=> L-Phenylalanine. L-Arogenate <=> L-Phenylalanine + H2O + CO2 (R00691, EC 4.2.1.51). Catalysed by chorismate mutase / prephenate dehydratase: pheA_1, pheA_2, pheA_3.
- 2-Amino-4,5-dihydroxy-6-oxo-7-(phosphooxy)heptanoate <=> 3-Amino-4-hydroxybenzoate. 2-Amino-4,5-dihydroxy-6-oxo-7-(phosphooxy)heptanoate <=> 3-Amino-4-hydroxybenzoate + Orthophosphate + 2 H2O (R10469, EC 4.1.99.20). Catalysed by 3-amino-4-hydroxybenzoic acid synthase: aroB' (NQZ70_02647).
- L-Histidine => Hercynine. L-Histidine + 3 S-Adenosyl-L-methionine + H+ <=> Hercynine + 3 S-Adenosyl-L-homocysteine (R01169, EC 2.1.1.44). Catalysed by L-histidine Nalpha-methyltransferase: egtD (NQZ70_07683).
- trans,trans-Farnesyl diphosphate <=> di-trans,poly-cis-Undecaprenyl diphosphate. trans,trans-Farnesyl diphosphate + 8 Isopentenyl diphosphate <=> di-trans,poly-cis-Undecaprenyl diphosphate + 8 Diphosphate (R06447, EC 2.5.1.31). Catalysed by undecaprenyl diphosphate synthase: uppS_1 (NQZ70_03183), uppS_2 (NQZ70_07673).
- trans,trans-Farnesyl diphosphate <=> (1E,4S,5E,7R)-Germacra-1(10),5-dien-11-ol. trans,trans-Farnesyl diphosphate + H2O <=> (1E,4S,5E,7R)-Germacra-1(10),5-dien-11-ol + Diphosphate (R07647, EC 4.2.3.22). Catalysed by germacradienol/geosmin synthase: cyc2 (NQZ70_02784).

Name of this pathway: Biosynthesis of secondary metabolites - Sorangium sp. So ce836
KEGG pathway sorg01110
Class: Pathway map
